D-Arginine and D-ornithine metabolism in Clostridioides difficile BI1
Subsystem of 699034.5 (emmamglass/PATHGENN), a genome-scale metabolic model of Clostridioides difficile BI1. It holds 4 reactions and 4 genes.
The model file names no subsystems; reactions are grouped by the subsystem or pathway that their identifiers have in BiGG, VMH, KEGG or MetaCyc, so a group may be only a fragment of its pathway.
The model names genes by KEGG entries, such as cdc:CD196_0405. These are probably homologs, not this organism's own genes.

reaction | equation | compartment | EC | gene rule | PMID
rxn00472_c: Ornithine Racemase | Ornithine ⇌ D-Ornithine | cytosol | 5.1.1.10, 5.1.1.12, 5.1.1.9 | cdc:CD196_0405 | -
rxn01780_c: D-Ornithine 4,5-aminomutase | D-Ornithine ⇌ 2,4-Diaminopentanoate | cytosol | 5.4.3.5 | cdc:CD196_0402 or cdc:CD196_0403 | -
rxn02931_c: D-Threo-2,4-Diaminopentanoate:Nadp+ Oxidoreductase(Deaminating) | H2O + NADP + 2,4-Diaminopentanoate ⇌ 2-Amino-4-oxopentanoate + NADPH + NH3 + H+ | cytosol | 1.4.1.12 | cdc:CD196_0399 | -
rxn02930_c: D-threo-2,4-diaminopentanoate:NAD+ oxidoreductase (deaminating) | H2O + NAD + 2,4-Diaminopentanoate ⇌ NADH + NH3 + H+ + 2-Amino-4-oxopentanoate | cytosol | 1.4.1.12 | cdc:CD196_0399 | -